Exchange/demand reaction in Bacillus subtilis str 168
Subsystem of AGORA2 Bacillus subtilis str 168, a genome-scale metabolic model of Bacillus subtilis str 168, version 2.01. It holds 232 reactions and 115 genes.

- ATP + H2O → ADP + H+ + phosphate in the cytosol. Demand for ATP, Cytosolic, no gene assigned.
- → DNA replication in the cytosol. DNA replication, encoded by g.423.peg.3525 and g.423.peg.1225 and (g.423.peg.2477 or g.423.peg.1290) and (g.423.peg.1780 or g.423.peg.1515) and g.423.peg.3330 and g.423.peg.1044 and (g.423.peg.3127 or g.423.peg.3177) and g.423.peg.1613 and g.423.peg.1773 and g.423.peg.1663 and g.423.peg.759 and g.423.peg.1004 and unknown gene and g.423.peg.1307 and unknown gene and g.423.peg.2536 and g.423.peg.324 and g.423.peg.707 and g.423.peg.2902 and g.423.peg.1834 and g.423.peg.1653 and g.423.peg.4036 and g.423.peg.2510.
- → Protein biosynthesis in the cytosol. Protein biosynthesis, encoded by g.423.peg.3274 and g.423.peg.588 and unknown gene and g.423.peg.990 and g.423.peg.696 and g.423.peg.959 and g.423.peg.748 and g.423.peg.2638 and g.423.peg.947 and g.423.peg.87 and g.423.peg.1617 and g.423.peg.713 and g.423.peg.188 and g.423.peg.401 and g.423.peg.389 and g.423.peg.2634 and g.423.peg.4296 and g.423.peg.320 and g.423.peg.399 and g.423.peg.252 and g.423.peg.925 and unknown gene and (g.423.peg.2900 or g.423.peg.3989) and g.423.peg.666 and g.423.peg.276 and g.423.peg.328 and g.423.peg.319 and g.423.peg.2241 and g.423.peg.561 and g.423.peg.3965 and g.423.peg.2474 and g.423.peg.507 and g.423.peg.1699 and g.423.peg.2978 and g.423.peg.585 and g.423.peg.2226 and g.423.peg.630 and g.423.peg.887 and g.423.peg.802 and g.423.peg.38 and g.423.peg.831 and (g.423.peg.2878 or g.423.peg.3822) and g.423.peg.3780 and g.423.peg.51 and (g.423.peg.209 or g.423.peg.1124) and g.423.peg.182 and g.423.peg.4220 and g.423.peg.2730 and g.423.peg.2366 and g.423.peg.1551 and g.423.peg.2453 and g.423.peg.213 and g.423.peg.2369 and g.423.peg.135 and g.423.peg.855 and g.423.peg.255 and g.423.peg.24 and g.423.peg.1559 and g.423.peg.4053 and g.423.peg.3478 and g.423.peg.211 and g.423.peg.3002 and (g.423.peg.2218 or g.423.peg.3802) and g.423.peg.1879 and g.423.peg.453 and g.423.peg.2302 and g.423.peg.847 and g.423.peg.99 and g.423.peg.3668 and g.423.peg.297 and g.423.peg.2951 and g.423.peg.703 and g.423.peg.3256 and g.423.peg.3850 and (g.423.peg.923 or g.423.peg.4266) and g.423.peg.3383 and g.423.peg.717.
- → RNA transcription in the cytosol. RNA transcription, encoded by g.423.peg.233 and g.423.peg.3416 and g.423.peg.393 and g.423.peg.3200 and g.423.peg.1187 and g.423.peg.793 and g.423.peg.899 and unknown gene and g.423.peg.3847 and g.423.peg.557 and unknown gene and g.423.peg.1265 and g.423.peg.459.
Boundary reactions, cytosol, leaves the system: 2-(Hydroxymethyl)phenol; 4-Hydroxy-benzyl alcohol; 5-Methylthio-D-ribose; S-Adenosyl-4-methylthio-2-oxobutanoate; Hydroquinone; Sodium; Biotin; 5-Deoxyadenosine; L-homocysteine; teichuronic acid (GlcA + GalNac, 45 repeating unit); [ThiS protein].
Boundary reactions, cytosol, both ways: 4,5-dihydroxy-2,3-pentanedione; Produced biomass; Peptidoglycan polymer (n-1 subunits); Sulfur; Thiocarboxy-[ThiS protein].
Boundary reactions, extracellular space, both ways: meso-2,6-Diaminoheptanedioate; 2-Dehydro-3-deoxy-D-gluconate; 2-Oxobutanoate; (3,4-dihydroxyphenyl)acetate; 3-Hydroxyphenylacetate; 3-methyl-2-oxopentanoate; 4-Aminobutanoate; 4-Aminobenzoate; 4-Amino-5-hydroxymethyl-2-methylpyrimidine; 4-hydroxybenzoate; 5-Aminosalicylic Acid (Mesalamine); chenodeoxycholate; L-cysteate(1-); Tyr-194 of apo-glycogenin protein (primer for glycogen synthesis); 4-Aminobenzoyl-Beta-Alanine; Acetate; N-Acetyl-5-Aminosalicylic Acid; N-acetyl-D-glucosamine; N-Acetylisoniazid; (R)-Acetoin; Adenosine; Adenosylcobalamin; 2-Oxoglutarate; D-alanine; L-alanine; L-alanyl-L-aspartate; L-alanyl-L-glutamine; L-alanyl-L-glutamate; L-alanylglycine; L-alanyl-L-histidine; L-alanyl-L-leucine; L-alanyl-L-threonine; Allantoin; L-arabinose; Arabinotriose; Arbutin; L-arginine; Arsenobetaine; arsenite; arsenate; L-aspartate; (R)-3-hydroxybutyrate; R R 2 3 Butanediol; Biotin; Butyrate; butanesulfonate; Balsalazide; calcium(2+); Cob(I)alamin; Cob(II)alamin; Cadmium; cellobiose; L-cysteinylglycine; Choline; Cholate; Choline sulfate; Citrate; Chloride; Carbon dioxide; Co2+; L-Carnitine; chromate; cytosine; crotonobetaine; Cu2+; Cytidine; 2-deoxyadenosine; Deoxycytidine; Dextrin; Gemcitabine; 2,2-Difluorodeoxyuridine; glycochenodeoxycholate; Deoxyguanosine; Deoxyinosine; 2-deoxy-D-ribose; Deoxyuridine; ethanesulfonate; Fe3+; Ferrichrome; Folate; Formate; D-Fructose; Fumarate; D-Galactose; D-Galactarate; galactitol; D-Galacturonate; D-Glucosamine; gamma-butyrobetaine; glycocholate; D-glucose; D-gluconate; D-glucarate(2-); D-glucuronate; L-glutamine; L-glutamate; Glycine; Glycyl-L-asparagine; Glycyl-L-aspartate; glycine betaine; Glycerol; Glycerol 3-phosphate; Gly-Cys; Glycyl-L-glutamine; Glycyl-L-glutamate; glycogen, structure 2 (glycogenin-1,6-{7[1,4-Glc], 4[1,4-Glc]}); glycogen, structure 4 (glycogenin-1,6-{2[1,4-Glc], [1,4-Glc]}); glycogen, structure 5 (glycogenin-2[1,4-Glc]); Glycylleucine; Glycyl-L-methionine; Glycylphenylalanine; Glycylproline; Glycyl-L-tyrosine; Guanine; proton; Water; Hydrogen sulfide; hexanesulfonate; Hg2+; L-histidine; Hypoxanthine; L-isoleucine; myo-inositol; Inosine; Isethionic acid; Isoniazid; potassium; L-lactate; Lactulose; Lactose; L-leucine; L-lysine; L-malate; Maltose; Maltohexaose; maltotriose; D-Mannose; mannotriose (beta-1,4); methanol; D-Methionine; L-methionine; L-methionyl-L-alanine; L-Methionine Sulfoxide; magnesium; Mn2+; D-Mannitol; Molybdate; 3-(n-Morpholino)Propanesulfonic Acid; Menaquinone 7; Menaquinone 8.
Boundary reactions, extracellular space, both ways: methanesulfonate; Sodium; Nicotinate; Neoprontosil; Ammonium; Nitrite; Nitrate; O2; octadecanoate (n-C18:0); Olsalazine; Ornithine; oxalate(2-); Lead; pectins; L-phenylalanine; Protoheme; hydrogenphosphate; Pimelate; (R)-Pantothenate; Propionate; Diphosphate; Phenylpropanoate; L-proline; Prontosil; Pyridoxamine; Pyridoxal; Pyridoxine; R406; R788 (Fostamatinib); Raffinose; D-ribose; Riboflavin; Salicin; Sulfanilamide; D-glucitol; L-Sorbitol (iMM904); D-serine; L-serine; sulfate; Sulfasalazine; starch, structure 1 (1,6-{7[1,4-Glc], 4[1,4-Glc]}); starch, structure 2 (1,6-{2[1,4-Glc], [1,4-Glc]}); Stachyose; Succinate; Sucrose; sulfoacetate; Sulfapyridine; 1,2,4-Triaminobenzene; Taurine; taurocholate; taurochenodeoxycholate; Thiamin; Thymidine; Trehalose; L-tryptophan; uracil; Uridine; L-valine; Xanthine; aldehydo-D-xylose; Zinc.
Boundary reactions, extracellular space, leaves the system: Glycine.